One subsystem of Path2Models BMID000000141334, a genome-scale metabolic model of Fusobacterium nucleatum subsp. nucleatum (strain ATCC 25586 / CIP 101130 / JCM 8532 / LMG 13131): 26 reactions and 14 genes.
The model assigns no subsystems; reactions are grouped by the KEGG pathway of their KEGG reaction, so a group may be only a fragment of its pathway. Arrows are two-way because the pipeline did not curate directions.

1. 5-Methylthio-5-deoxy-D-ribose-1-phosphate ketol-isomerase, EC 5.3.1.23
   S-methyl-5-thio-alpha-D-ribose 1-phosphate(2-) <=> S-methyl-5-thio-D-ribulose 1-phosphate(2-)  (intracellular)
   Genes: FN1413

2. ATP:S5-methyl-5-thio-D-ribose 1-phosphotransferase, EC 2.7.1.100
   H(+) + S-methyl-5-thio-alpha-D-ribose 1-phosphate(2-) + ADP <=> ATP + 5-S-methyl-5-thio-alpha-D-ribofuranose  (intracellular)
   Genes: FN1412

3. Methylthioadenosine methylthioribohydrolase, EC 3.2.2.16, 3.2.2.9
   adenine + 5-S-methyl-5-thio-alpha-D-ribofuranose <=> 5'-S-methyl-5'-thioadenosine + H2O  (intracellular)
   Genes: FN1015

4. L-cystathionine L-homocysteine-lyase (deaminating; pyruvate-forming), EC 4.4.1.8
   H2O + L-cystathionine dizwitterion <=> homocysteine zwitterion + NH4(+) + pyruvate  (intracellular)
   Genes: FN0625 or FN1746

5. 5-Methyltetrahydrofolate:L-homocysteine S-methyltransferase, EC 2.1.1.13, 2.1.1.14
   L-methionine zwitterion + (6S)-5,6,7,8-tetrahydrofolate <=> homocysteine zwitterion + 5-methyltetrahydrofolate(2-)  (intracellular)
   Genes: FN0163

6. O4-succinyl-L-homoserine:hydrogen sulfide S-(3-amino-3-carboxypropyl)transferase, EC 2.5.1.-, 2.5.1.48, 4.2.99.9
   O-succinyl-L-homoserinate(1-) + hydrogen sulfide <=> homocysteine zwitterion + succinate(2-)  (intracellular)
   Genes: FN1745

7. O-acetyl-L-homoserine acetate-lyase (L-homocysteine forming), EC 2.5.1.49
   H(+) + thioredoxin + trioxidosulfanidosulfate(1-) + O-acetyl-L-homoserine zwitterion <=> homocysteine zwitterion + thioredoxin disulfide + acetate + HSO(3)(-)  (intracellular)
   Genes: FN1745

8. O3-acetyl-L-serine:hydrogen-sulfide 2-amino-2-carboxyethyltransferase, EC 2.5.1.47, 2.5.1.49, 2.5.1.65, 4.2.99.8
   acetate + L-cysteine zwitterion <=> O-acetyl-L-serine zwitterion + hydrogen sulfide  (intracellular)
   Genes: FN1055 or FN1220

9. L-Cysteine hydrogen-sulfide-lyase (deaminating; pyruvate-forming), EC 4.1.99.1, 4.4.1.1, 4.4.1.8
   H2O + L-cysteine zwitterion <=> H(+) + NH4(+) + pyruvate + hydrogen sulfide  (intracellular)
   Genes: FN0625 or FN1746

10. O-acetyl-L-homoserine:hydrogen sulfide S-(3-amino-3-carboxypropyl)transferase, EC 2.5.1.49, 4.2.99.10, 4.2.99.8
   O-acetyl-L-homoserine zwitterion + hydrogen sulfide <=> homocysteine zwitterion + acetate  (intracellular)
   Genes: FN1745

11. O-Acetyl-L-homoserine succinate-lyase (adding cysteine), EC 2.5.1.48, 2.5.1.49, 4.2.99.9
   H(+) + acetate + L-cystathionine dizwitterion <=> L-cysteine zwitterion + O-acetyl-L-homoserine zwitterion  (intracellular)
   Genes: FN1745

12. L-cysteine:2-oxoglutarate aminotransferase, EC 2.6.1.1
   2-oxoglutarate + L-cysteine zwitterion <=> 3-mercaptopyruvate + glutamate(1-)  (intracellular)
   Genes: FN1152

13. 3-Mercaptolactate:NAD+ oxidoreductase, EC 1.1.1.27
   H(+) + NADH(2-) + 3-mercaptopyruvate <=> NAD(+) + 3-Mercaptolactate  (intracellular)
   Genes: FN1169

14. L-Cysteine:2-oxoglutarate aminotransferase, EC 2.6.1.1, 2.6.1.3
   2-oxoglutarate + L-cysteine zwitterion <=> 3-mercaptopyruvate + L-glutamate  (intracellular)
   Genes: FN1152

15. L-cysteate:2-oxoglutarate aminotransferase, EC 2.6.1.1
   2-oxoglutarate + L-cysteate(1-) <=> 3-sulfonatopyruvate(2-) + L-glutamate  (intracellular)
   Genes: FN1152

16. 3-sulfino-L-alanine:2-oxoglutarate aminotransferase, EC 2.6.1.-, 2.6.1.1
   2-oxoglutarate + 3-sulfino-L-alanine <=> 3-sulfinyl-pyruvate + L-glutamate  (intracellular)
   Genes: FN1152

17. O-Succinyl-L-homoserine succinate-lyase (adding cysteine), EC 2.5.1.48, 4.2.99.9
   H(+) + succinate(2-) + L-cystathionine dizwitterion <=> L-cysteine zwitterion + O-succinyl-L-homoserinate(1-)  (intracellular)
   Genes: FN1745

18. O-Succinyl-L-homoserine succinate-lyase (deaminating; 2-oxobutanoate-forming), EC 2.5.1.48, 4.2.99.9
   H(+) + H2O + O-succinyl-L-homoserinate(1-) <=> 2 H(+) + NH4(+) + 2-oxobutanoate + succinate(2-)  (intracellular)
   Genes: FN1745

19. L-methionine methanethiol-lyase (deaminating;2-oxobutanoate-forming), EC 4.4.1.11
   H2O + L-methionine zwitterion <=> NH4(+) + 2-oxobutanoate + methanethiol  (intracellular)
   Genes: FN1419

20. L-Cystine L-Cysteine-lyase (deaminating), EC 4.4.1.1, 4.4.1.8
   H2O + L-cystine zwitterion <=> NH4(+) + pyruvate + 3-disulfanyl-L-alanine zwitterion  (intracellular)
   Genes: FN0625 or FN1746

21. S-Adenosyl-L-methionine:L-homocysteine S-methyltransferase, EC 2.1.1.-, 2.1.1.10
   H(+) + S-adenosyl-L-homocysteine + L-methionine zwitterion <=> homocysteine zwitterion + S-adenosyl-L-methionine  (intracellular)
   Genes: FN0163

22. ATP:L-methionine S-adenosyltransferase, EC 2.5.1.6
   H2O + ATP + L-methionine zwitterion <=> diphosphate(3-) + S-adenosyl-L-methionine + phosphate  (intracellular)
   Genes: FN0355

23. Trimethylaminoacetate:L-homosysteine S-methyltransferase, EC 2.1.1.5
   homocysteine zwitterion + betaine <=> N,N-dimethylglycine zwitterion + L-methionine zwitterion  (intracellular)
   Genes: FN0163

24. 5-Methyltetrahydropteroyltri-L-glutamate:L-homocysteine S-methyltransferase, EC 2.1.1.14
   homocysteine zwitterion + 5-methyltetrahydropteroyltri-L-glutamate(4-) <=> tetrahydropteroyltri-L-glutamate(4-) + L-methionine zwitterion  (intracellular)
   Genes: FN0163

25. S-Adenosyl-L-homocysteine homocysteinylribohydrolase, EC 3.2.2.9
   adenine + S-(5-deoxy-D-ribos-5-yl)-L-homocysteine zwitterion <=> S-adenosyl-L-homocysteine + H2O  (intracellular)
   Genes: FN1015

26. L-Serine hydro-lyase, EC 4.3.1.17
   2-aminoacrylic acid + H2O <=> L-serine  (intracellular)
   Genes: FN1106

Genes: FN1413, FN1412, FN1015, FN0163, FN0625, FN1746, FN0355, FN1745, FN1419, FN1055, FN1220, FN1106, FN1152, FN1169

Subsystem: Cysteine and methionine metabolism